De Novo Triacylglycerol Biosynthesis TG(18:0/18:2(9Z,12Z)/20:0) (SMP0089888, PW090908)

Organism: Rattus norvegicus
Category: Metabolic

Description:
A triglyceride (TG, triacylglycerol, TAG, or triacylglyceride) is an ester derived from glycerol and three fatty acids. Triglycerides are the main constituents of body fat in humans and other animals, as well as vegetable fat. They are also present in the blood to enable the bidirectional transference of adipose fat and blood glucose from the liver, and are a major component of human skin oils (Wikipedia). De novo biosynthesis of triglycerides is also known as the phosphatidic acid pathway, and it is mainly associated with the liver and adipose tissue. All membrane-localized enzymes are coloured dark green in the image. First, dihydroxyacetone phosphate (or glycerone phosphate) from glycolysis is used by the cytosolic enzyme glycerol-3-phosphate dehydrogenase [NAD(+)] to synthesize sn-glycerol 3-phosphate. Second, the mitochondrial outer membrane enzyme glycerol-3-phosphate acyltransferase esterifies an acyl-group to the sn-1 position of sn-glycerol 3-phosphate to form 1-acyl-sn-glycerol 3-phosphate (lysophosphatidic acid or LPA). The next three steps are localized to the endoplasmic reticulum membrane. The enzyme 1-acyl-sn-glycerol-3-phosphate acyltransferase converts LPA into phosphatidic acid (1,2-diacyl-sn-glycerol 3-phosphate) by esterifying an acyl-group to the sn-2 position of the glycerol backbone. Next, magnesium-dependent phosphatidate phosphatase catalyzes the conversion of phosphatidic acid into diacylglycerol. Last, the enzyme diacylglycerol O-acyltransferase synthesizes triacylglycerol from diacylglycerol and a fatty acyl-CoA.

Proteins:
Glycerol-3-phosphate dehydrogenase [NAD(+)] (Gpd1l, D3ZAP9); Glycerol-3-phosphate acyltransferase 2, mitochondrial (Gpat2, D3ZI76); 1-acylglycerol-3-phosphate O-acyltransferase 1; Lipin 2; Diacylglycerol O-acyltransferase 1 (Dgat1, Q9ERM3)

Metabolites:
Coenzyme A; DG(18:0/18:2(9Z,12Z)/0:0); Dihydroxyacetone phosphate; Eicosanoyl-CoA; Glycerol 3-phosphate; Hydrogen Ion; LPA(18:0/0:0); Linoleoyl-CoA; NAD; NADH; PA(18:0/18:2(9Z,12Z)); Phosphate; Stearoyl-CoA; TG(18:0/18:2(9Z,12Z)/20:0)[iso6]; Water

Reactions and transport:
1. NADH + Dihydroxyacetone phosphate + Hydrogen Ion => NAD + Glycerol 3-phosphate; catalyst: Glycerol-3-phosphate dehydrogenase [NAD(+)], cytoplasmic (Gpd1l)
2. Stearoyl-CoA + Glycerol 3-phosphate => Coenzyme A + LPA(18:0/0:0); catalyst: Glycerol-3-phosphate acyltransferase 2, mitochondrial (Gpat2)
3. Transport: LPA(18:0/0:0) [Mitochondrial Outer Membrane] => LPA(18:0/0:0) [Endoplasmic Reticulum Membrane]
4. Linoleoyl-CoA + LPA(18:0/0:0) => Coenzyme A + PA(18:0/18:2(9Z,12Z)); catalyst: 1-acylglycerol-3-phosphate O-acyltransferase 1
5. Water + PA(18:0/18:2(9Z,12Z)) => DG(18:0/18:2(9Z,12Z)/0:0) + Phosphate; catalyst: Lipin 2
6. DG(18:0/18:2(9Z,12Z)/0:0) + Eicosanoyl-CoA => Coenzyme A + TG(18:0/18:2(9Z,12Z)/20:0)[iso6]; catalyst: Diacylglycerol O-acyltransferase (Dgat1)

Linked pathways:
Glycolysis via Dihydroxyacetone phosphate